iMH551 (Fxe/biomodels): genome-scale metabolic model of an organism or community that the file does not name
File iMH551.xml in the GitHub repository Fxe/biomodels.

The model has 860 reactions, 801 metabolites and 0 genes. Metabolites by compartment: no Compartment 714, extracellular 87.
The model file names no subsystems; reactions are grouped by the subsystem or pathway that their identifiers have in BiGG, VMH, KEGG or MetaCyc, so a group may be only a fragment of its pathway.

Subsystems (reactions, genes):
- Reactions with no subsystem: 676, 0
- Transport: 96, 0
- Exchange and demand reactions: 88, 0